Murein Biosynthesis in an organism or community that the file does not name
Subsystem of mutant_thrA (IdunBurgos/SteadierCom-Case-Studies), a genome-scale metabolic model of an organism or community that the file does not name. It holds 15 reactions and 19 genes.
The model file names no subsystems; reactions are grouped by the subsystem or pathway that their identifiers have in BiGG, VMH, KEGG or MetaCyc, so a group may be only a fragment of its pathway.

1. Murein polymerizing transglycosylase (MPTG)
   2 Undecaprenyl-diphospho-N-acetylmuramoyl-(N-acetylglucosamine)-L-ala-D-glu-meso-2,6-diaminopimeloyl-D-ala-D-ala [cytosol] => 2 H+ [cytosol] + Two linked disacharide pentapeptide murein units (uncrosslinked, middle of chain) [periplasm] + 2 Undecaprenyl diphosphate [cytosol]
   Genes: (murJ and ftsW and mtgA) or (mrcA and murJ and ftsW) or (pbpC and murJ and ftsW) or (mrcB and murJ and ftsW)

2. Murein polymerizing transglycosylase 2 (three linked units) (MPTG2)
   Two linked disacharide pentapeptide murein units (uncrosslinked, middle of chain) [periplasm] + Undecaprenyl-diphospho-N-acetylmuramoyl-(N-acetylglucosamine)-L-ala-D-glu-meso-2,6-diaminopimeloyl-D-ala-D-ala [cytosol] => H+ [cytosol] + Three linked disacharide pentapeptide murein units (uncrosslinked, middle of chain) [periplasm] + Undecaprenyl diphosphate [cytosol]
   Genes: (mrcB and murJ and ftsW) or (murJ and ftsW and mtgA) or (mrcA and murJ and ftsW) or (pbpC and murJ and ftsW)

3. Murein crosslinking transpeptidase 1A:(A2pm->D-ala) (periplasm) (MCTP2App)
   Three linked disacharide pentapeptide murein units (uncrosslinked, middle of chain) => 2 D-Alanine + Three disacharide linked murein units (pentapeptide crosslinked tetrapeptide (A2pm->D-ala) tetrapeptide corsslinked tetrapeptide (A2pm->D-ala)) (middle of chain)  (periplasm)
   Genes: (mrdA and ftsI and mrcA) or (mrdA and ftsI and mrcB)

4. Murein D,D-carboxypeptidase (murein5px4px4p) (periplasm) (MDDCP2pp), EC 3.4.16.4
   H2O + Three disacharide linked murein units (pentapeptide crosslinked tetrapeptide (A2pm->D-ala) tetrapeptide corsslinked tetrapeptide (A2pm->D-ala)) (middle of chain) => D-Alanine + Three disacharide linked murein units (tetrapeptide crosslinked tetrapeptide (A2pm->D-ala) & tetrapeptide corsslinked tetrapeptide (A2pm->D-ala)) (middle of chain)  (periplasm)
   Genes: dacA or dacB or dacC or dacD or yfeW or ampH

5. Murein crosslinking transpeptidase 1A:(A2pm->D-ala) (periplasm) (MCTP1App)
   Two linked disacharide pentapeptide murein units (uncrosslinked, middle of chain) => D-Alanine + Two disacharide linked murein units, pentapeptide crosslinked tetrapeptide (A2pm->D-ala) (middle of chain)  (periplasm)
   Genes: (mrdA and ftsI and mrcA) or (mrdA and ftsI and mrcB)

6. Murein D,D-carboxypeptidase (murein5px4p) (periplasm) (MDDCP1pp), EC 3.4.16.4
   H2O + Two disacharide linked murein units, pentapeptide crosslinked tetrapeptide (A2pm->D-ala) (middle of chain) => D-Alanine + Two disacharide linked murein units, tetrapeptide corsslinked tetrapeptide (A2pm->D-ala) (middle of chain)  (periplasm)
   Genes: dacA or dacB or dacC or dacD or ampH or yfeW

7. Murein L,D-carboxypeptidase (murein5px4p) (periplasm) (MLDCP1App), EC 3.4.17.13
   H2O + Two disacharide linked murein units, pentapeptide crosslinked tetrapeptide (A2pm->D-ala) (middle of chain) => D-Alanyl-D-alanine + Two disacharide linked murein units, tripeptide crosslinked tetrapeptide (A2pm->D-ala) (middle of chain)  (periplasm)
   Genes: ldtD or ldtA or ldtC or ldtE or ldtB

8. Murein crosslinking transpeptidase 1B:(A2pm->A2pm) (periplasm) (MCTP1Bpp)
   Two linked disacharide pentapeptide murein units (uncrosslinked, middle of chain) => D-Alanyl-D-alanine + Two disacharide linked murein units, pentapeptide corsslinked tripeptide (A2pm->A2pm) (middle of chain)  (periplasm)
   Genes: ldtE or ldtD

9. Murein L,D-carboxypeptidase (murein5px3p) (periplasm) (MLDCP3App), EC 3.4.17.13
   H2O + Two disacharide linked murein units, pentapeptide corsslinked tripeptide (A2pm->A2pm) (middle of chain) => D-Alanyl-D-alanine + Two disacharide linked murein units, tripeptide crosslinked tripeptide (A2pm->A2pm) (middle of chain)  (periplasm)
   Genes: ldtD or ldtA or ldtC or ldtE or ldtB

10. Murein D,D-carboxypeptidase (murein5p5p) (periplasm) (MDDCP3pp), EC 3.4.16.4
   H2O + Two linked disacharide pentapeptide murein units (uncrosslinked, middle of chain) => D-Alanine + Two linked disacharide pentapeptide and tetrapeptide murein units (uncrosslinked, middle of chain)  (periplasm)
   Genes: dacA or dacB or dacC or dacD or yfeW or ampH

11. Murein D,D-carboxypeptidase (murein5p4p) (periplasm) (MDDCP4pp), EC 3.4.16.4
   H2O + Two linked disacharide pentapeptide and tetrapeptide murein units (uncrosslinked, middle of chain) => D-Alanine + Two linked disacharide tetrapeptide murein units (uncrosslinked, middle of chain)  (periplasm)
   Genes: dacA or dacB or dacC or dacD or yfeW or ampH

12. Murein L,D-carboxypeptidase (murein4p4p) (periplasm) (MLDCP1Bpp), EC 3.4.17.13
   H2O + Two linked disacharide tetrapeptide murein units (uncrosslinked, middle of chain) => D-Alanine + Two linked disacharide tetrapeptide and tripeptide murein units (uncrosslinked, middle of chain)  (periplasm)
   Genes: ldtD or ldtA or ldtC or ldtE or ldtB

13. Murein L,D-carboxypeptidase (murein4p3p) (periplasm) (MLDCP2Bpp), EC 3.4.17.13
   H2O + Two linked disacharide tetrapeptide and tripeptide murein units (uncrosslinked, middle of chain) => D-Alanine + Two linked disacharide tripeptide murein units (uncrosslinked, middle of chain)  (periplasm)
   Genes: ldtC or ldtB or ldtA or ldtE or ldtD

14. Murein L,D-carboxypeptidase (murein5p5p) (periplasm) (MLDCP2App), EC 3.4.17.13
   H2O + Two linked disacharide pentapeptide murein units (uncrosslinked, middle of chain) => D-Alanyl-D-alanine + Two linked disacharide pentapeptide and tripeptide murein units (uncrosslinked, middle of chain)  (periplasm)
   Genes: ldtC or ldtE or ldtB or ldtD or ldtA

15. Murein D,D-carboxypeptidase (murein5p3p) (periplasm) (MDDCP5pp), EC 3.4.16.4
   H2O + Two linked disacharide pentapeptide and tripeptide murein units (uncrosslinked, middle of chain) => D-Alanine + Two linked disacharide tetrapeptide and tripeptide murein units (uncrosslinked, middle of chain)  (periplasm)
   Genes: dacA or dacB or dacC or dacD or yfeW or ampH

Genes: dacA, dacB, dacC, dacD, ampH, yfeW, murJ, ftsW, mtgA, mrcA, pbpC, mrcB, mrdA, ftsI, ldtE, ldtD, ldtC, ldtB, ldtA